# RNA degradation - Wolbachia endosymbiont of Onchocerca ochengi
KEGG pathway woo03018
Organism: Wolbachia endosymbiont of Onchocerca ochengi (Prokaryotes > Bacteria > Alphaproteobacteria > Wolbachia)
Genes are placed on KEGG's reference pathway by orthology. The organism may not use every step.
Class: Genetic Information Processing > Folding, sorting and degradation

Genes:
wOo_07700: dinucleoside polyphosphate hydrolase [K08311; EC 3.6.1.-]
wOo_09030: ribonuclease RneRng family protein [K08300; EC 3.1.26.12]
wOo_04230: enolase [K01689; EC 4.2.1.11]
wOo_07820: polynucleotide phosphorylasepolyadenylase [K00962; EC 2.7.7.8]
wOo_08210: transcription termination factor Rho [K03628]
wOo_02280: metallo-beta-lactamase superfamily hydrolase [K12574; EC 3.1.-.-]
wOo_09020: molecular chaperone DnaK [K04043]
wOo_06190: chaperonin GroEL [K04077; EC 5.6.1.7]
wOo_09720: tRNA nucleotidyltransferasepolyA-polymerase [K00970; EC 2.7.7.19]
